Pathway: Glycerophospholipid metabolism - Endosymbiont of Acanthamoeba sp. UWC8
KEGG pathway eaa00564
Organism: Endosymbiont of Acanthamoeba sp. UWC8 (Prokaryotes > Bacteria > Alphaproteobacteria > unclassified Holosporaceae)
The steps and any description are KEGG's general ones. This genome's genes are matched to them by orthology.
Class: Metabolism > Lipid metabolism

## Phosphatidylethanolamine (PE) biosynthesis, PA => PS => PE (module M00093, complete in this genome)
1. Phosphatidate => CDP-diacylglycerol. CTP + Phosphatidate <=> Diphosphate + CDP-diacylglycerol (R01799, EC 2.7.7.41). Catalysed by phosphatidate cytidylyltransferase: I862_00735.
2. CDP-diacylglycerol => Phosphatidylserine. CDP-diacylglycerol + L-Serine <=> CMP + Phosphatidylserine (R01800, EC 2.7.8.8). Catalysed by CDP-diacylglycerol---serine O-phosphatidyltransferase: I862_00485.
3. Phosphatidylserine => Phosphatidylethanolamine. Phosphatidylserine <=> Phosphatidylethanolamine + CO2 (R02055, EC 4.1.1.65). Catalysed by phosphatidylserine decarboxylase: I862_00490.

## Further reactions
sn-Glycerol 3-phosphate <=> Glycerone phosphate. sn-Glycerol 3-phosphate + NAD+ <=> Glycerone phosphate + NADH + H+ (R00842, EC 1.1.1.94). Catalysed by glycerol-3-phosphate dehydrogenase (NAD(P)+): gpsA (I862_01810).
1-Acyl-sn-glycerol 3-phosphate => Phosphatidate. Phosphatidate + CoA <=> 1-Acyl-sn-glycerol 3-phosphate + Acyl-CoA (R02241, EC 2.3.1.51). Catalysed by 1-acyl-sn-glycerol-3-phosphate acyltransferase: I862_05720.
sn-Glycerol 3-phosphate <=> Glycerone phosphate. sn-Glycerol 3-phosphate + NADP+ <=> Glycerone phosphate + NADPH + H+ (R00844, EC 1.1.1.94). Catalysed by glycerol-3-phosphate dehydrogenase (NAD(P)+): gpsA.
sn-Glycerol 3-phosphate => 1-Acyl-sn-glycerol 3-phosphate. Acyl phosphate + sn-Glycerol 3-phosphate <=> 1-Acyl-sn-glycerol 3-phosphate + Orthophosphate (R12241, EC 2.3.1.275). Catalysed by acyl phosphate:glycerol-3-phosphate acyltransferase: I862_06975.
2-Acyl-sn-glycero-3-phosphoethanolamine => Phosphatidylethanolamine. Acyl-[acyl-carrier protein] + 2-Acyl-sn-glycero-3-phosphoethanolamine <=> Acyl-carrier protein + Phosphatidylethanolamine (R04864, EC 2.3.1.40). Catalysed by acyl-[acyl-carrier-protein]-phospholipid O-acyltransferase / long-chain-fatty-acid--[acyl-carrier-protein] ligase: I862_05005.
CDP-diacylglycerol => Phosphatidylglycerophosphate. CDP-diacylglycerol + sn-Glycerol 3-phosphate <=> CMP + Phosphatidylglycerophosphate (R01801, EC 2.7.8.5). Catalysed by CDP-diacylglycerol---glycerol-3-phosphate 3-phosphatidyltransferase: I862_01660.
Phosphatidylglycerophosphate => Phosphatidylglycerol. Phosphatidylglycerophosphate + H2O <=> Phosphatidylglycerol + Orthophosphate (R02029, EC 3.1.3.27). Catalysed by phosphatidylglycerophosphatase A: I862_05265.

## Modules complete in this genome
Phosphatidylethanolamine (PE) biosynthesis, PA => PS => PE (M00093)
